Cardiolipin Biosynthesis CL(i-15:0/i-17:0/i-19:0/a-25:0) (SMP0459622, PW478200)

Organism: Homo sapiens
Category: Metabolite Pathway / Metabolic

Reactions among these elements:
1. Dihydroxyacetone phosphate + NADH => Glycerol 3-phosphate + NAD; enzyme: Glycerol-3-phosphate dehydrogenase [NAD(+)], cytoplasmic (GPD1)
2. Isopentadecanoyl-CoA + Glycerol 3-phosphate => Coenzyme A + LysoPA(i-15:0/0:0); enzyme: Glycerol-3-phosphate acyltransferase

Proteins:
Glycerol-3-phosphate dehydrogenase [NAD(+)], cytoplasmic (GPD1, P21695); 1-Acyl-sn-glycerol-3-phosphate acyltransferase epsilon (AGPAT5, Q9NUQ2); Phosphatidate cytidylyltransferase 2 (CDS2, O95674); CDP-diacylglycerol--glycerol-3-phosphate 3-phosphatidyltransferase, mitochondrial (PGS1, Q32NB8); Phosphatidylglycerophosphatase and protein-tyrosine phosphatase 1 (PTPMT1, Q8WUK0); Cardiolipin synthase (CRLS1, Q9UJA2); Glycerol-3-phosphate acyltransferase

Genes in the diagram:
GPAM

Metabolites:
CDP-DG(i-15:0/i-17:0); CDP-DG(i-19:0/a-25:0); Coenzyme A; Cytidine monophosphate; Cytidine triphosphate; Dihydroxyacetone phosphate; Glycerol 3-phosphate; Hydrogen Ion; Isoheptadecanoyl-CoA; Isopentadecanoyl-CoA; LysoPA(i-15:0/0:0); NAD; NADH; PA(i-15:0/i-17:0); PG(16:0/16:0); Phosphate; Pyrophosphate; Water

Description:
Cardiolipin (CL) is an important component of the inner mitochondrial membrane where it constitutes about 20% of the total lipid composition. It is essential for the optimal function of numerous enzymes that are involved in mitochondrial energy metabolism (Wikipedia). Cardiolipin biosynthesis occurs mainly in the mitochondria, but there also exists an alternative synthesis route for CDP-diacylglycerol that takes place in the endoplasmic reticulum. This second route may supplement this pathway. All membrane-localized enzymes are coloured dark green in the image. First, dihydroxyacetone phosphate (or glycerone phosphate) from glycolysis is used by the cytosolic enzyme glycerol-3-phosphate dehydrogenase [NAD(+)] to synthesize sn-glycerol 3-phosphate. Second, the mitochondrial outer membrane enzyme glycerol-3-phosphate acyltransferase esterifies an acyl-group to the sn-1 position of sn-glycerol 3-phosphate to form 1-acyl-sn-glycerol 3-phosphate (lysophosphatidic acid or LPA). Third, the enzyme 1-acyl-sn-glycerol-3-phosphate acyltransferase converts LPA into phosphatidic acid (PA or 1,2-diacyl-sn-glycerol 3-phosphate) by esterifying an acyl-group to the sn-2 position of the glycerol backbone. PA is then transferred to the inner mitochondrial membrane to continue cardiolipin synthesis. Fourth, magnesium-dependent phosphatidate cytidylyltransferase catalyzes the conversion of PA into CDP-diacylglycerol. Fifth, CDP-diacylglycerol--glycerol-3-phosphate 3-phosphatidyltransferase synthesizes phosphatidylglycerophosphate (PGP). Sixth, phosphatidylglycerophosphatase and protein-tyrosine phosphatase dephosphorylates PGP to form phosphatidylglycerol (PG). Last, cardiolipin synthase catalyzes the synthesis of cardiolipin by transferring a phosphatidyl group from a second CDP-diacylglycerol to PG. It requires a divalent metal cation cofactor.

References:
PMID 16678169, PMID 21173190, PMID 22409430, PMID 16460752, PMID 24549054, PMID 7772607, PMID 14702039, PMID 17974005